AGORA2 Escherichia coli KTE39: Miscellaneous
Organism: Escherichia coli KTE39
16 reactions and 28 genes.

- ADP + beta-L-Aldose 1-phosphate ⇌ ADP-aldose + phosphate in the cytosol. ADP:alpha-D-aldose-1-phosphate adenylyltransferase, encoded by WP_001090357.1.
- Amide + H2O ⇌ R total + Ammonium in the cytosol. Amide hydrolase, encoded by WP_001298411.1 or WG9_RS00740.
- 2,3-bisphosphonato-D-glycerate(5-) + ATP + H+ ⇌ ADP + Cyclic 2,3-bisphospho-D-glycerate + phosphate in the cytosol. cyclic 2,3-diphosphoglycerate synthase, encoded by WG9_RS07585 or WP_001219237.1.
- L-arginine + Glyceraldehyde 3-phosphate ⇌ H+ + L-N2-(2-Carboxyethyl)arginine + phosphate in the cytosol. D-Glyceraldehyde 3-phosphate phosphatase, encoded by WG9_RS04925 or WP_000357259.1.
- CO2 + H2O ⇌ H+ + Bicarbonate in the cytosol. Carboxylic Acid Dissociation (EC 4.2.1.1), encoded by WG9_RS21345 or WP_000651600.1.
- Peptidylproline-(Omega=0) ⇌ Peptidylproline-(Omega=180) in the cytosol. Peptidylproline Cis-Trans-Isomerase (EC 5.2.1.8), encoded by WP_000861334.1.
- N-Substituted-Aminoacyl-tRNA + H2O → N-Substituted-Amino-Acid + tRNA in the cytosol. Aminoacyl-tRNA Aminoacylhydrolase (EC 3.1.1.29), encoded by WG9_RS01630.
- Peptide-2-[3-Carboxy-3-(Methylammonio)Propyl]-L-Histidine + S-Adenosyl-L-homocysteine + H+ ⇌ Peptide-2-(3-Carboxy-3-Aminopropyl)-L-Histidine + S-Adenosyl-L-methionine in the cytosol. S-Adenosyl-L-Methionine:2- (3-Carboxy-3-Aminopropyl)-L-Histidine Methyltransferase (EC 2.1.1.98), encoded by WP_000068690.1.
- 2-Hydroxymethylnaphthalene + NAD+ ⇌ 2-Naphthaldehyde + H+ + NADH in the cytosol. alcohol:NAD+ oxidoreductase, encoded by WG9_RS19645 or WG9_RS02935 or WG9_RS22880 or WG9_RS14860 or WG9_RS01135 or WP_000737369.1 or WG9_RS18230 or WP_001528388.1 or WG9_RS13480 or WP_000234746.1.
- 1-Hydroxymethylnaphthalene + NAD+ ⇌ 1-Naphthaldehyde + H+ + NADH in the cytosol. alcohol:NAD+ oxidoreductase, encoded by WG9_RS19645 or WG9_RS02935 or WG9_RS22880 or WG9_RS14860 or WG9_RS01135 or WP_000737369.1 or WG9_RS18230 or WP_001528388.1 or WG9_RS13480 or WP_000234746.1.
- H2O + Phosphate monoester ⇌ H+ + alcohol + phosphate in the cytosol. Orthophosphoric-monoester phosphohydrolase (alkaline optimum), encoded by WP_000114254.1.
- NAD+ + Peptide diphthamide ⇌ H+ + Nicotinamide + Peptide N-(ADP-D-ribosyl)diphthamide in the cytosol. NAD+:peptide-diphthamide N-(ADP-D-ribosyl)transferase, encoded by WP_000477811.1 or WG9_RS22085.
- Primary alcohol + NAD+ ⇌ Aldehyde + H+ + NADH in the cytosol. primary_alcohol:NAD+ oxidoreductase, encoded by WG9_RS01135 or WP_000737369.1 or WG9_RS14860 or WG9_RS22880 or WG9_RS19645 or WG9_RS02935 or WP_000234746.1 or WG9_RS13480 or WG9_RS18230 or WP_001528388.1.
- [Acetyl-CoA carboxylase] phosphate + H2O ⇌ [Acetyl-CoA carboxylase] + H+ + phosphate in the cytosol. [Acetyl-CoA carboxylase] phosphate phosphohydrolase, encoded by WP_000482901.1.
- Hydrogen peroxide + methanol → formaldehyde + 2 H2O in the cytosol. Peroxidase (Multiple Substrates) (EC 1.11.1.21, 1.11.1.6, 1.11.1.7), encoded by (WG9_RS00810 or WG9_RS12195) or WG9_RS00810.
- Secondary alcohol + NAD+ ⇌ H+ + Ketone + NADH in the cytosol. Secondary_alcohol:NAD+ oxidoreductase, encoded by WP_001528388.1 or WG9_RS18230 or WG9_RS13480 or WP_000234746.1 or WG9_RS19645 or WG9_RS02935 or WG9_RS22880 or WG9_RS14860 or WP_000737369.1 or WG9_RS01135.